Transport in an organism or community that the file does not name (part 2 of 3)
Subsystem of S60_minglc_871_04-11-2021 (andreas-wagner-uzh/community-assembly-2022), a genome-scale metabolic model of an organism or community that the file does not name. It holds 775 reactions.
The model file names no subsystems; reactions are grouped by the subsystem or pathway that their identifiers have in BiGG, VMH, KEGG or MetaCyc, so a group may be only a fragment of its pathway.

- lac-L [extracellular space] ⇌ lac-L [periplasm]. ijo1366_T_ECOLI_1924_L_LACtex, no gene assigned.
- H+ [periplasm] + lac-L [periplasm] ⇌ H+ [cytosol] + lac-L [cytosol]. ijo1366_T_ECOLI_1851_L_LACt2rpp, no gene assigned.
- H+ [periplasm] + fecrm [extracellular space] → H+ [cytosol] + fecrm [periplasm]. ijo1366_T_ECOLI_1744_FECRMtonex, no gene assigned.
- H2O [cytosol] + ATP [cytosol] + fecrm [periplasm] → ADP [cytosol] + Phosphate [cytosol] + H+ [cytosol] + fecrm [cytosol]. ijo1366_T_ECOLI_1556_FECRMabcpp, no gene assigned.
- H+ [periplasm] + Aerobactin minus Fe3 [cytosol] → H+ [cytosol] + arbtn [periplasm]. ijo1366_T_ECOLI_1505_ARBTNtpp, no gene assigned.
- H+ [periplasm] + arbtn [periplasm] → H+ [cytosol] + arbtn [extracellular space]. ijo1366_T_ECOLI_1506_ARBTNtex, no gene assigned.
- g3pe [extracellular space] ⇌ Glycerophosphoethanolamine [periplasm]. ijo1366_T_ECOLI_1769_G3PEtex, no gene assigned.
- H2O [cytosol] + ATP [cytosol] + Glycerophosphoethanolamine [periplasm] → ADP [cytosol] + Phosphate [cytosol] + H+ [cytosol] + g3pe [cytosol]. ijo1366_T_ECOLI_1560_G3PEabcpp, no gene assigned.
- ppt [extracellular space] ⇌ ppt [periplasm]. ijo1366_T_ECOLI_2012_PPTtex, no gene assigned.
- xylu-L [extracellular space] ⇌ xylu-L [periplasm]. ijo1366_T_ECOLI_2073_XYLUtex, no gene assigned.
- H+ [periplasm] + xylu-L [periplasm] → H+ [cytosol] + xylu-L [cytosol]. ijo1366_T_ECOLI_1895_XYLUt2pp, no gene assigned.
- fru [extracellular space] ⇌ fru [periplasm]. ijo1366_T_ECOLI_1754_FRUtex, no gene assigned.
- Phosphoenolpyruvate [cytosol] + fru [periplasm] → Pyruvate [cytosol] + f1p [cytosol]. ijo1366_T_ECOLI_1755_FRUptspp, no gene assigned.
- Phosphoenolpyruvate [cytosol] + fru [periplasm] → Pyruvate [cytosol] + D-fructose-6-phosphate [cytosol]. ijo1366_T_ECOLI_1756_FRUpts2pp, no gene assigned.
- H+ [periplasm] + Enterochelin [cytosol] → H+ [cytosol] + enter [periplasm]. ijo1366_T_ECOLI_1721_FEENTERtpp, no gene assigned.
- H+ [periplasm] + enter [periplasm] → H+ [cytosol] + enter [extracellular space]. ijo1366_T_ECOLI_1722_FEENTERtex, no gene assigned.
- H2O [cytosol] + ATP [cytosol] + Phosphatidylglycerophosphate (dihexadecanoyl, n-C16:0) [cytosol] → ADP [cytosol] + Phosphate [cytosol] + H+ [cytosol] + pgp160 [periplasm]. ijo1366_T_ECOLI_1621_PGP160abcpp, no gene assigned.
- h2 [extracellular space] ⇌ h2 [periplasm]. ijo1366_T_ECOLI_1897_H2tex, no gene assigned.
- h2 [periplasm] ⇌ H2 [cytosol]. ijo1366_T_ECOLI_1898_H2tpp, no gene assigned.
- 2 H+ [cytosol] + H2 [cytosol] + 2dmmq8 [cytosol] → 2-Demethylmenaquinol 8 [cytosol] + 2 H+ [periplasm]. ijo1366_ECOLI_1421_HYD3pp_nottransport, no gene assigned.
- 2-Demethylmenaquinol 8 [cytosol] + H+ [periplasm] + tmao [periplasm] → H2O [periplasm] + tma [periplasm] + 2dmmq8 [cytosol]. ijo1366_ECOLI_1424_TMAOR2pp_nottransport, no gene assigned.
- NADH [cytosol] + 4 H+ [cytosol] + 2dmmq8 [cytosol] → 2-Demethylmenaquinol 8 [cytosol] + NAD [cytosol] + 3 H+ [periplasm]. ijo1366_ECOLI_1422_NADH18pp_nottransport, no gene assigned.
- 2-Demethylmenaquinol 8 [cytosol] + DMSO [periplasm] → H2O [periplasm] + Methyl sulfide [periplasm] + 2dmmq8 [cytosol]. ijo1366_ECOLI_1423_DMSOR2pp_nottransport, no gene assigned.
- no3 [extracellular space] ⇌ Nitrate [periplasm]. ijo1366_T_ECOLI_1986_NO3tex, no gene assigned.
- thym [extracellular space] ⇌ thym [periplasm]. ijo1366_T_ECOLI_2041_THYMtex, no gene assigned.
- H2O [cytosol] + ATP [cytosol] + lipa [cytosol] → ADP [cytosol] + Phosphate [cytosol] + H+ [cytosol] + lipa [periplasm]. ijo1366_ECOLI_1580_LIPAabcpp_nottransport, no gene assigned.
- lipa [periplasm] → lipa [extracellular space]. ECOLI_1932_LIPAtex_nottransport, no gene assigned.
- H2O [cytosol] + ATP [cytosol] + lipa [periplasm] → ADP [cytosol] + Phosphate [cytosol] + H+ [cytosol] + lipa [extracellular space]. Lipid A transport via ABC system (periplasm to extracellular), no gene assigned.
- f6p [extracellular space] ⇌ f6p [periplasm]. ijo1366_T_ECOLI_1728_F6Ptex, no gene assigned.
- 2 Phosphate [cytosol] + f6p [periplasm] → 2 Phosphate [periplasm] + D-fructose-6-phosphate [cytosol]. ijo1366_T_ECOLI_1729_F6Pt6_2pp, no gene assigned.
- H2O [cytosol] + ATP [cytosol] + Phosphatidylethanolamine (dioctadecanoyl, n-C18:0) [cytosol] → ADP [cytosol] + Phosphate [cytosol] + H+ [cytosol] + pe180 [periplasm]. ijo1366_T_ECOLI_1609_PE180abcpp, no gene assigned.
- ADP [cytosol] + Phosphate [cytosol] + 4 H+ [periplasm] ⇌ H2O [cytosol] + ATP [cytosol] + 3 H+ [cytosol]. ijo1366_ECOLI_1474_ATPS4rpp_nottransport, no gene assigned.
- ile-L [extracellular space] ⇌ ile-L [periplasm]. ijo1366_T_ECOLI_1914_ILEtex, no gene assigned.
- H+ [periplasm] + ile-L [periplasm] ⇌ H+ [cytosol] + L-Isoleucine [cytosol]. ijo1366_T_ECOLI_1844_ILEt2rpp, no gene assigned.
- H2O [cytosol] + ATP [cytosol] + ile-L [periplasm] → ADP [cytosol] + Phosphate [cytosol] + H+ [cytosol] + L-Isoleucine [cytosol]. ijo1366_T_ECOLI_1574_ILEabcpp, no gene assigned.
- mg2 [extracellular space] ⇌ mg2 [periplasm]. ijo1366_T_ECOLI_1954_MG2tex, no gene assigned.
- 2 H+ [cytosol] + mg2 [periplasm] ⇌ 2 H+ [periplasm] + Mg [cytosol]. ijo1366_T_ECOLI_1362_MG2t3_2pp, no gene assigned.
- mg2 [periplasm] → Mg [cytosol]. ijo1366_T_ECOLI_1955_MG2tpp, no gene assigned.
- H2O [cytosol] + ATP [cytosol] + mg2 [periplasm] → ADP [cytosol] + Phosphate [cytosol] + H+ [cytosol] + Mg [cytosol]. ijo1366_T_ECOLI_1591_MG2uabcpp, no gene assigned.
- cgly [extracellular space] ⇌ cgly [periplasm]. ijo1366_T_ECOLI_1654_CGLYtex, no gene assigned.
- H2O [cytosol] + ATP [cytosol] + cgly [periplasm] → ADP [cytosol] + Phosphate [cytosol] + H+ [cytosol] + cgly [cytosol]. ijo1366_T_ECOLI_1527_CGLYabcpp, no gene assigned.
- indole [extracellular space] ⇌ indole [periplasm]. ijo1366_T_ECOLI_1916_INDOLEtex, no gene assigned.
- H+ [periplasm] + indole [periplasm] ⇌ H+ [cytosol] + indole [cytosol]. ijo1366_T_ECOLI_1845_INDOLEt2rpp, no gene assigned.
- H+ [cytosol] + indole [cytosol] → H+ [periplasm] + indole [periplasm]. ijo1366_T_ECOLI_1837_INDOLEt2pp, no gene assigned.
- adn [extracellular space] ⇌ adn [periplasm]. ijo1366_T_ECOLI_1469_ADNtex, no gene assigned.
- H+ [periplasm] + adn [periplasm] ⇌ H+ [cytosol] + adn [cytosol]. ijo1366_T_ECOLI_1471_ADNt2rpp, no gene assigned.
- H+ [periplasm] + adn [periplasm] → H+ [cytosol] + adn [cytosol]. ijo1366_T_ECOLI_1470_ADNt2pp, no gene assigned.
- 12dgr160 [periplasm] → 1,2-Diacyl-sn-glycerol (dihexadecanoyl, n-C16:0) [cytosol]. ijo1366_T_ECOLI_1384_12DGR160tipp, no gene assigned.
- O2 [periplasm] ⇌ O2 [cytosol]. ijo1366_T_ECOLI_1991_O2tpp, no gene assigned.
- n2o [extracellular space] ⇌ n2o [periplasm]. ijo1366_T_ECOLI_1966_N2Otex, no gene assigned.
- n2o [periplasm] ⇌ n2o [cytosol]. ijo1366_T_ECOLI_1967_N2Otpp, no gene assigned.
- lyx-L [extracellular space] ⇌ lyx-L [periplasm]. ijo1366_T_ECOLI_1934_LYXtex, no gene assigned.
- H+ [periplasm] + lyx-L [periplasm] → H+ [cytosol] + lyx-L [cytosol]. ijo1366_T_ECOLI_1857_LYXt2pp, no gene assigned.
- 3hcinnm [extracellular space] ⇌ 3hcinnm [periplasm]. ijo1366_T_ECOLI_1435_HCINNMtex, no gene assigned.
- 3hcinnm [periplasm] + H+ [periplasm] ⇌ 3-hydroxycinnamic acid [cytosol] + H+ [cytosol]. ijo1366_T_ECOLI_1436_HCINNMt2rpp, no gene assigned.
- acser [extracellular space] ⇌ acser [periplasm]. ijo1366_T_ECOLI_1466_ACSERtex, no gene assigned.
- 4hoxpacd [extracellular space] ⇌ 4hoxpacd [periplasm]. ijo1366_T_ECOLI_1443_4HOXPACDtex, no gene assigned.
- 2tdec7eg3p [periplasm] → 2-tetradec-7-enoyl-sn-glycerol 3-phosphate [cytosol]. ijo1366_T_ECOLI_1429_2AGPA141tipp, no gene assigned.
- 2agpg181 [periplasm] → 2-Acyl-sn-glycero-3-phosphoglycerol (n-C18:1) [cytosol]. ijo1366_T_ECOLI_1417_2AGPG181tipp, no gene assigned.
- cmp [extracellular space] ⇌ cmp [periplasm]. ijo1366_T_ECOLI_1660_CMPtex, no gene assigned.
- so2 [extracellular space] ⇌ so2 [periplasm]. ijo1366_T_ECOLI_2026_SO2tex, no gene assigned.
- so2 [periplasm] ⇌ so2 [cytosol]. ijo1366_T_ECOLI_2027_SO2tpp, no gene assigned.
- thrp [extracellular space] ⇌ thrp [periplasm]. ijo1366_T_ECOLI_2040_THRPtex, no gene assigned.
- fruur [extracellular space] ⇌ fruur [periplasm]. ijo1366_T_ECOLI_1759_FRUURtex, no gene assigned.
- H+ [periplasm] + fruur [periplasm] ⇌ H+ [cytosol] + fruur [cytosol]. ijo1366_T_ECOLI_1760_FRUURt2rpp, no gene assigned.
- tyrp [extracellular space] ⇌ tyrp [periplasm]. ijo1366_T_ECOLI_2053_TYRPtex, no gene assigned.
- H2O [cytosol] + ATP [cytosol] + 1,2-ditetradec-7-enoyl-sn-glycerol 3-phosphate [cytosol] → ADP [cytosol] + Phosphate [cytosol] + H+ [cytosol] + pa141 [periplasm]. ijo1366_T_ECOLI_1599_PA141abcpp, no gene assigned.
- tartr-L [extracellular space] ⇌ tartr-L [periplasm]. ijo1366_T_ECOLI_2035_TARTRtex, no gene assigned.
- H2O [cytosol] + ATP [cytosol] + kdo2lipid4 [cytosol] → ADP [cytosol] + Phosphate [cytosol] + H+ [cytosol] + kdo2lipid4 [periplasm]. ijo1366_T_ECOLI_1577_K2L4Aabcpp, no gene assigned.
- kdo2lipid4 [periplasm] → kdo2-lipid iva [extracellular space]. T_ECOLI_1922_K2L4Atex, no gene assigned.
- H2O [cytosol] + ATP [cytosol] + kdo2lipid4 [periplasm] → ADP [cytosol] + Phosphate [cytosol] + H+ [cytosol] + kdo2-lipid iva [extracellular space]. KDO(2)-lipid IV A transport via ABC system (periplasm to extracellular), no gene assigned.
- din [extracellular space] ⇌ din [periplasm]. ijo1366_T_ECOLI_1705_DINStex, no gene assigned.
- H+ [periplasm] + din [periplasm] → H+ [cytosol] + Deoxyinosine [cytosol]. ijo1366_T_ECOLI_1706_DINSt2pp, no gene assigned.
- 2odec11eg3p [periplasm] → 2-octadec-11-enoyl-sn-glycerol 3-phosphate [cytosol]. ijo1366_T_ECOLI_1427_2AGPA181tipp, no gene assigned.
- mso3 [extracellular space] ⇌ mso3 [periplasm]. ijo1366_T_ECOLI_1964_MSO3tex, no gene assigned.
- H2O [cytosol] + ATP [cytosol] + mso3 [periplasm] → ADP [cytosol] + Phosphate [cytosol] + H+ [cytosol] + mso3 [cytosol]. ijo1366_T_ECOLI_1593_MSO3abcpp, no gene assigned.
- 2tdecg3p [periplasm] → 2-tetradecanoyl-sn-glycerol 3-phosphate [cytosol]. ijo1366_T_ECOLI_1430_2AGPA140tipp, no gene assigned.
- LalaDgluMdap [extracellular space] ⇌ LalaDgluMdap [periplasm]. ijo1366_T_ECOLI_1925_3PEPTtex, no gene assigned.
- H2O [cytosol] + ATP [cytosol] + LalaDgluMdap [periplasm] → ADP [cytosol] + Phosphate [cytosol] + H+ [cytosol] + L-alanine-D-glutamate-meso-2,6-diaminoheptanedioate [cytosol]. ijo1366_ECOLI_1926_3PEPTabcpp_nottransport, no gene assigned.
- galctn-D [extracellular space] ⇌ galctn-D [periplasm]. ijo1366_T_ECOLI_1781_GALCTNtex, no gene assigned.
- H+ [periplasm] + galctn-D [periplasm] → H+ [cytosol] + galctn-D [cytosol]. ijo1366_T_ECOLI_1782_GALCTNt2pp, no gene assigned.
- dgsn [extracellular space] ⇌ Deoxyguanosine [periplasm]. ijo1366_T_ECOLI_1700_DGSNtex, no gene assigned.
- H+ [periplasm] + Deoxyguanosine [periplasm] → H+ [cytosol] + Deoxyguanosine [cytosol]. ijo1366_T_ECOLI_1701_DGSNt2pp, no gene assigned.
- hdcea [extracellular space] → hdcea [periplasm]. ijo1366_T_ECOLI_1906_HDCEAtexi, no gene assigned.
- ATP [cytosol] + CoA [cytosol] + H+ [periplasm] + hdcea [periplasm] → PPi [cytosol] + AMP [cytosol] + H+ [cytosol] + Hexadecenoyl-CoA (n-C16:1CoA) [cytosol]. ijo1366_ECOLI_1532_FACOAL161t2pp_nottransport, no gene assigned.
- 2ddecg3p [periplasm] → 2-dodecanoyl-sn-glycerol 3-phosphate [cytosol]. ijo1366_T_ECOLI_1418_2AGPA120tipp, no gene assigned.
- h [extracellular space] ⇌ H+ [periplasm]. ijo1366_T_ECOLI_1838_Htex, no gene assigned.
- 2agpg180 [periplasm] → 2-Acyl-sn-glycero-3-phosphoglycerol (n-C18:0) [cytosol]. ijo1366_T_ECOLI_1416_2AGPG180tipp, no gene assigned.
- H2O [periplasm] ⇌ H2O [cytosol]. ijo1366_T_ECOLI_1901_H2Otpp, no gene assigned.
- 2 uaagmda [cytosol] → 2 H+ [cytosol] + 2 C03543 [cytosol] + murein5p5p [periplasm]. T_ECOLI_1374_MPTG, no gene assigned.
- uaagmda [cytosol] + murein5p5p [periplasm] → H+ [cytosol] + C03543 [cytosol] + murein5p5p5p [periplasm]. ECOLI_1965_MPTG2_nottransport, no gene assigned.
- uaagmda [cytosol] + murein5p5p [periplasm] → H+ [cytosol] + udcpdp [cytosol] + murein5p5p5p [periplasm]. Murein polymerizing transglycosylase 2 (three linked units), no gene assigned.
- glcr [extracellular space] ⇌ glcr [periplasm]. ijo1366_T_ECOLI_1802_GLCRtex, no gene assigned.
- H+ [periplasm] + glcr [periplasm] ⇌ H+ [cytosol] + glcr [cytosol]. ijo1366_T_ECOLI_1803_GLCRt2rpp, no gene assigned.
- H+ [periplasm] + adocbl [extracellular space] → H+ [cytosol] + adocbl [periplasm]. ijo1366_T_ECOLI_1472_ADOCBLtonex, no gene assigned.
- H2O [cytosol] + ATP [cytosol] + adocbl [periplasm] → ADP [cytosol] + Phosphate [cytosol] + H+ [cytosol] + adocbl [cytosol]. ijo1366_T_ECOLI_1473_ADOCBLabcpp, no gene assigned.
- 12dgr161 [periplasm] → 1,2-Diacyl-sn-glycerol (dihexadec-9-enoyl, n-C16:1) [cytosol]. ijo1366_T_ECOLI_1385_12DGR161tipp, no gene assigned.
- eca4colipa [periplasm] → eca4colipa [extracellular space]. ECOLI_1719_ECA4COLIPAtex_nottransport, no gene assigned.
- H2O [cytosol] + ATP [cytosol] + Phosphatidylethanolamine (dioctadec-11-enoyl, n-C18:1) [cytosol] → ADP [cytosol] + Phosphate [cytosol] + H+ [cytosol] + pe181 [periplasm]. ijo1366_T_ECOLI_1610_PE181abcpp, no gene assigned.
- ptrc [extracellular space] ⇌ ptrc [periplasm]. ijo1366_T_ECOLI_2017_PTRCtex, no gene assigned.
- H2O [cytosol] + ATP [cytosol] + ptrc [periplasm] → ADP [cytosol] + Phosphate [cytosol] + H+ [cytosol] + Putrescine [cytosol]. ijo1366_T_ECOLI_1629_PTRCabcpp, no gene assigned.
- H+ [periplasm] + ptrc [periplasm] → H+ [cytosol] + Putrescine [cytosol]. ijo1366_T_ECOLI_1873_PTRCt2pp, no gene assigned.
- 2odecg3p [periplasm] → 2-octadecanoyl-sn-glycerol 3-phosphate [cytosol]. ijo1366_T_ECOLI_1428_2AGPA180tipp, no gene assigned.
- H2O [cytosol] + ATP [cytosol] + Phosphatidylglycerophosphate (didodecanoyl, n-C12:0) [cytosol] → ADP [cytosol] + Phosphate [cytosol] + H+ [cytosol] + pgp120 [periplasm]. ijo1366_T_ECOLI_1618_PGP120abcpp, no gene assigned.
- 3ump [extracellular space] ⇌ 3ump [periplasm]. ijo1366_T_ECOLI_1439_3UMPtex, no gene assigned.
- glyc [cytosol] ⇌ glyc [periplasm]. ijo1366_T_ECOLI_1820_GLYCtpp, no gene assigned.
- glyc [extracellular space] ⇌ glyc [periplasm]. ijo1366_T_ECOLI_1821_GLYCtex, no gene assigned.
- h2o [extracellular space] ⇌ H2O [periplasm]. ijo1366_T_ECOLI_1900_H2Otex, no gene assigned.
- 12dgr140 [periplasm] → 1,2-Diacyl-sn-glycerol (ditetradecanoyl, n-C14:0) [cytosol]. ijo1366_T_ECOLI_1382_12DGR140tipp, no gene assigned.
- H+ [periplasm] + feenter [extracellular space] → H+ [cytosol] + feenter [periplasm]. ijo1366_T_ECOLI_1745_FEENTERtonex, no gene assigned.
- H2O [cytosol] + ATP [cytosol] + feenter [periplasm] → ADP [cytosol] + Phosphate [cytosol] + H+ [cytosol] + feenter [cytosol]. ijo1366_T_ECOLI_1557_FEENTERabcpp, no gene assigned.
- H+ [periplasm] + fecrm-un [cytosol] → H+ [cytosol] + fecrm-un [periplasm]. T_ECOLI_1742_FECRMUtpp, no gene assigned.
- H+ [periplasm] + fecrm-un [periplasm] → H+ [cytosol] + fecrm-un [extracellular space]. T_ECOLI_1743_FECRMUtex, no gene assigned.
- H+ [periplasm] + fecrm-un [periplasm] → H+ [cytosol] + fecrm-un [extracellular space]. Ferrichrome (minus Fe) secretion (to extracellular), no gene assigned.
- uri [extracellular space] ⇌ uri [periplasm]. ijo1366_T_ECOLI_2066_URItex, no gene assigned.
- H+ [periplasm] + uri [periplasm] → H+ [cytosol] + uri [cytosol]. ijo1366_T_ECOLI_1889_URIt2pp, no gene assigned.
- H+ [periplasm] + uri [periplasm] ⇌ H+ [cytosol] + uri [cytosol]. ijo1366_T_ECOLI_1890_URIt2rpp, no gene assigned.
- 2agpe160 [periplasm] → 2-Acyl-sn-glycero-3-phosphoethanolamine (n-C16:0) [cytosol]. ijo1366_T_ECOLI_1407_2AGPE160tipp, no gene assigned.
- csn [extracellular space] ⇌ csn [periplasm]. ijo1366_T_ECOLI_1675_CSNtex, no gene assigned.
- H+ [periplasm] + csn [periplasm] → H+ [cytosol] + csn [cytosol]. ijo1366_T_ECOLI_1676_CSNt2pp, no gene assigned.
- gal1p [extracellular space] ⇌ gal1p [periplasm]. ijo1366_T_ECOLI_1778_GAL1Ptex, no gene assigned.
- malt [extracellular space] → Maltose [periplasm]. ijo1366_T_ECOLI_1937_MALTtexi, no gene assigned.
- H2O [cytosol] + ATP [cytosol] + Maltose [periplasm] → ADP [cytosol] + Phosphate [cytosol] + H+ [cytosol] + Maltose [cytosol]. ijo1366_T_ECOLI_1582_MALTabcpp, no gene assigned.
- dad-2 [extracellular space] ⇌ dad-2 [periplasm]. ijo1366_T_ECOLI_1691_DADNtex, no gene assigned.
- H+ [periplasm] + dad-2 [periplasm] → H+ [cytosol] + dad-2 [cytosol]. ijo1366_T_ECOLI_1692_DADNt2pp, no gene assigned.
- skm [extracellular space] ⇌ skm [periplasm]. ijo1366_T_ECOLI_2025_SKMtex, no gene assigned.
- H+ [periplasm] + skm [periplasm] → H+ [cytosol] + skm [cytosol]. ijo1366_T_ECOLI_1878_SKMt2pp, no gene assigned.
- H2O [cytosol] + ATP [cytosol] + Phosphatidylethanolamine (dihexadec-9enoyl, n-C16:1) [cytosol] → ADP [cytosol] + Phosphate [cytosol] + H+ [cytosol] + pe161 [periplasm]. ijo1366_T_ECOLI_1608_PE161abcpp, no gene assigned.
- dha [extracellular space] ⇌ dha [periplasm]. ijo1366_T_ECOLI_1702_DHAtex, no gene assigned.
- dha [periplasm] ⇌ dha [cytosol]. ijo1366_T_ECOLI_1703_DHAtpp, no gene assigned.
- idon-L [extracellular space] ⇌ idon-L [periplasm]. ijo1366_T_ECOLI_1913_IDONtex, no gene assigned.
- H+ [periplasm] + idon-L [periplasm] ⇌ H+ [cytosol] + idon-L [cytosol]. ijo1366_T_ECOLI_1843_IDONt2rpp, no gene assigned.
- dimp [extracellular space] ⇌ dimp [periplasm]. ijo1366_T_ECOLI_1704_DIMPtex, no gene assigned.
- met-D [extracellular space] ⇌ met-D [periplasm]. ijo1366_T_ECOLI_1950_METDtex, no gene assigned.
- H2O [cytosol] + ATP [cytosol] + met-D [periplasm] → ADP [cytosol] + Phosphate [cytosol] + H+ [cytosol] + met-D [cytosol]. ijo1366_T_ECOLI_1587_METDabcpp, no gene assigned.
- Undecaprenyl phosphate-4-amino-4-deoxy-L-arabinose [cytosol] → uLa4n [periplasm]. ijo1366_ECOLI_2060_ULA4Ntppi_nottransport, no gene assigned.
- tmao [extracellular space] ⇌ tmao [periplasm]. ijo1366_T_ECOLI_2044_TMAOtex, no gene assigned.
- nh4 [periplasm] ⇌ NH3 [cytosol]. ijo1366_T_ECOLI_1977_NH4tpp, no gene assigned.
- ascb-L [extracellular space] ⇌ ascb-L [periplasm]. ijo1366_T_ECOLI_1511_ASCBtex, no gene assigned.
- ascb-L [periplasm] + Phosphoenolpyruvate [cytosol] → Pyruvate [cytosol] + L-ascorbate-6-phosphate [cytosol]. ijo1366_T_ECOLI_1512_ASCBptspp, no gene assigned.
- 2agpg161 [periplasm] → 2-Acyl-sn-glycero-3-phosphoglycerol (n-C16:1) [cytosol]. ijo1366_T_ECOLI_1415_2AGPG161tipp, no gene assigned.
- so4 [extracellular space] ⇌ so4 [periplasm]. ijo1366_T_ECOLI_2029_SO4tex, no gene assigned.
- H2O [cytosol] + ATP [cytosol] + so4 [periplasm] → ADP [cytosol] + Phosphate [cytosol] + Sulfate [cytosol] + H+ [cytosol]. ijo1366_T_ECOLI_1631_SULabcpp, no gene assigned.
- so4 [periplasm] + H+ [periplasm] → Sulfate [cytosol] + H+ [cytosol]. Sulfate transport in via proton symport (periplasm to cytoplasm), no gene assigned.
- udpacgal [extracellular space] ⇌ udpacgal [periplasm]. ijo1366_T_ECOLI_2056_UDPACGALtex, no gene assigned.
- ocdcea [extracellular space] → ocdcea [periplasm]. ijo1366_T_ECOLI_1994_OCDCEAtexi, no gene assigned.
- ATP [cytosol] + CoA [cytosol] + H+ [periplasm] + ocdcea [periplasm] → PPi [cytosol] + AMP [cytosol] + H+ [cytosol] + Octadecenoyl-CoA (n-C18:1CoA) [cytosol]. ijo1366_ECOLI_1535_FACOAL181t2pp_nottransport, no gene assigned.
- gdp [extracellular space] ⇌ gdp [periplasm]. ijo1366_T_ECOLI_1794_GDPtex, no gene assigned.
- H2O [cytosol] + ATP [cytosol] + Core oligosaccharide lipid A [cytosol] → ADP [cytosol] + Phosphate [cytosol] + H+ [cytosol] + colipa [periplasm]. ijo1366_ECOLI_1540_COLIPAabcpp_nottransport, no gene assigned.
- colipa [periplasm] → colipa [extracellular space]. ECOLI_1666_COLIPAtex_nottransport, no gene assigned.
- H2O [cytosol] + ATP [cytosol] + colipa [periplasm] → ADP [cytosol] + Phosphate [cytosol] + H+ [cytosol] + colipa [extracellular space]. Core oligosaccharide lipid A transport via ABC system (periplasm to extracellular), no gene assigned.
- lys-L [extracellular space] ⇌ lys-L [periplasm]. ijo1366_T_ECOLI_1933_LYStex, no gene assigned.
- lys-L [periplasm] + H+ [periplasm] → L-Lysine [cytosol] + H+ [cytosol]. ijo1366_T_ECOLI_1856_LYSt2pp, no gene assigned.
- L-Lysine [cytosol] + H+ [periplasm] → lys-L [periplasm] + H+ [cytosol]. ijo1366_T_ECOLI_1855_LYSt3pp, no gene assigned.
- lys-L [periplasm] + H+ [periplasm] + 15dap [cytosol] → L-Lysine [cytosol] + H+ [cytosol] + 15dap [periplasm]. ijo1366_T_ECOLI_1394_CADVtpp, no gene assigned.
- 15dap [extracellular space] ⇌ 15dap [periplasm]. ijo1366_T_ECOLI_1395_DAPtex, no gene assigned.
- H2O [cytosol] + ATP [cytosol] + lys-L [periplasm] → ADP [cytosol] + Phosphate [cytosol] + L-Lysine [cytosol] + H+ [cytosol]. ijo1366_T_ECOLI_1581_LYSabcpp, no gene assigned.
- 23ccmp [extracellular space] ⇌ 23ccmp [periplasm]. ijo1366_T_ECOLI_1397_23CCMPtex, no gene assigned.
- dmso [extracellular space] ⇌ DMSO [periplasm]. ijo1366_T_ECOLI_1708_DMSOtex, no gene assigned.
- asn-L [extracellular space] ⇌ asn-L [periplasm]. ijo1366_T_ECOLI_1513_ASNtex, no gene assigned.
- H2O [cytosol] + ATP [cytosol] + asn-L [periplasm] → ADP [cytosol] + Phosphate [cytosol] + H+ [cytosol] + L-Asparagine [cytosol]. ijo1366_T_ECOLI_1514_ASNabcpp, no gene assigned.
- H+ [periplasm] + asn-L [periplasm] ⇌ H+ [cytosol] + L-Asparagine [cytosol]. ijo1366_T_ECOLI_1515_ASNt2rpp, no gene assigned.
- gtp [extracellular space] ⇌ gtp [periplasm]. ijo1366_T_ECOLI_1833_GTPtex, no gene assigned.
- dopa [extracellular space] ⇌ dopa [periplasm]. ijo1366_T_ECOLI_1710_DOPAtex, no gene assigned.
- glc-D [extracellular space] ⇌ glc-D [periplasm]. ijo1366_T_ECOLI_1796_GLCtex, no gene assigned.
- glc-D [periplasm] + H+ [periplasm] → D-Glucose [cytosol] + H+ [cytosol]. ijo1366_T_ECOLI_1797_GLCt2pp, no gene assigned.
- glc-D [periplasm] + Phosphoenolpyruvate [cytosol] → Pyruvate [cytosol] + D-glucose-6-phosphate [cytosol]. ijo1366_T_ECOLI_1799_GLCptspp, no gene assigned.
- H2O [cytosol] + ATP [cytosol] + glc-D [periplasm] → ADP [cytosol] + Phosphate [cytosol] + D-Glucose [cytosol] + H+ [cytosol]. ijo1366_T_ECOLI_1565_GLCabcpp, no gene assigned.
- 23camp [extracellular space] ⇌ 23camp [periplasm]. ijo1366_T_ECOLI_1396_23CAMPtex, no gene assigned.
- glyc2p [extracellular space] ⇌ glyc2p [periplasm]. ijo1366_T_ECOLI_1822_GLYC2Ptex, no gene assigned.
- H2O [cytosol] + ATP [cytosol] + glyc2p [periplasm] → ADP [cytosol] + Phosphate [cytosol] + H+ [cytosol] + Glycerol 2-phosphate; C02979 [cytosol]. Sn-Glycerol 2-phosphate transport via ABC system (periplasm), no gene assigned.
- 3gmp [extracellular space] ⇌ 3gmp [periplasm]. ijo1366_T_ECOLI_1434_3GMPtex, no gene assigned.
- cobalt2 [extracellular space] ⇌ cobalt2 [periplasm]. ijo1366_T_ECOLI_1664_COBALT2tex, no gene assigned.
- cobalt2 [periplasm] → Co2+ [cytosol]. ijo1366_T_ECOLI_1665_COBALT2tpp, no gene assigned.
- H2O [cytosol] + ATP [cytosol] + Co2+ [cytosol] → ADP [cytosol] + Phosphate [cytosol] + H+ [cytosol] + cobalt2 [periplasm]. ijo1366_T_ECOLI_1539_COBALT2abcpp, no gene assigned.
- H+ [periplasm] + Co2+ [cytosol] → H+ [cytosol] + cobalt2 [periplasm]. ijo1366_T_ECOLI_1663_COBALT2t3pp, no gene assigned.
- 12dgr120 [periplasm] → 1,2-Diacyl-sn-glycerol (didodecanoyl, n-C12:0) [cytosol]. ijo1366_T_ECOLI_1381_12DGR120tipp, no gene assigned.
- gln-L [extracellular space] ⇌ gln-L [periplasm]. ijo1366_T_ECOLI_1807_GLNtex, no gene assigned.
- H2O [cytosol] + ATP [cytosol] + gln-L [periplasm] → ADP [cytosol] + Phosphate [cytosol] + L-Glutamine [cytosol] + H+ [cytosol]. ijo1366_T_ECOLI_1566_GLNabcpp, no gene assigned.
- 26dap-M [extracellular space] ⇌ 26dap-M [periplasm]. ijo1366_T_ECOLI_1402_26DAHtex, no gene assigned.
- H2O [cytosol] + ATP [cytosol] + 26dap-M [periplasm] → ADP [cytosol] + Phosphate [cytosol] + H+ [cytosol] + 26dap-M [cytosol]. ijo1366_T_ECOLI_1403_DAPabcpp, no gene assigned.
- H2O [cytosol] + ATP [cytosol] + Phosphatidylglycerophosphate (ditetradecanoyl, n-C14:0) [cytosol] → ADP [cytosol] + Phosphate [cytosol] + H+ [cytosol] + pgp140 [periplasm]. ijo1366_T_ECOLI_1619_PGP140abcpp, no gene assigned.
- Undecaprenyl-diphospho N-acetylglucosamine-N-acetylmannosaminuronate-N-acetamido-4,6-dideoxy-D-galactose [cytosol] → unagamuf [periplasm]. ijo1366_ECOLI_2062_ECAtpp_nottransport, no gene assigned.
- peamn [extracellular space] ⇌ peamn [periplasm]. ijo1366_T_ECOLI_2000_PEAMNtex, no gene assigned.
- r5p [extracellular space] ⇌ r5p [periplasm]. ijo1366_T_ECOLI_2019_R5Ptex, no gene assigned.
- k [extracellular space] ⇌ k [periplasm]. ijo1366_T_ECOLI_1921_Ktex, no gene assigned.
- H+ [periplasm] + k [periplasm] → H+ [cytosol] + K+ [cytosol]. ijo1366_T_ECOLI_1849_Kt2pp, no gene assigned.
- H2O [cytosol] + ATP [cytosol] + k [periplasm] → ADP [cytosol] + Phosphate [cytosol] + H+ [cytosol] + K+ [cytosol]. ijo1366_T_ECOLI_1576_Kabcpp, no gene assigned.
- ump [extracellular space] ⇌ ump [periplasm]. ijo1366_T_ECOLI_2061_UMPtex, no gene assigned.
- imp [extracellular space] ⇌ imp [periplasm]. ijo1366_T_ECOLI_1915_IMPtex, no gene assigned.
- mobd [extracellular space] ⇌ mobd [periplasm]. ijo1366_T_ECOLI_1962_MOBDtex, no gene assigned.
- H2O [cytosol] + ATP [cytosol] + mobd [periplasm] → ADP [cytosol] + Phosphate [cytosol] + H+ [cytosol] + Molybdate [cytosol]. ijo1366_T_ECOLI_1592_MOBDabcpp, no gene assigned.
- 2agpg140 [periplasm] → 2-Acyl-sn-glycero-3-phosphoglycerol (n-C14:0) [cytosol]. ijo1366_T_ECOLI_1412_2AGPG140tipp, no gene assigned.
- met-L [extracellular space] ⇌ met-L [periplasm]. ijo1366_T_ECOLI_1951_METtex, no gene assigned.
- H2O [cytosol] + ATP [cytosol] + met-L [periplasm] → ADP [cytosol] + Phosphate [cytosol] + L-Methionine [cytosol] + H+ [cytosol]. ijo1366_T_ECOLI_1588_METabcpp, no gene assigned.
- ura [extracellular space] ⇌ ura [periplasm]. ijo1366_T_ECOLI_2063_URAtex, no gene assigned.
- H+ [periplasm] + ura [periplasm] ⇌ H+ [cytosol] + ura [cytosol]. ijo1366_T_ECOLI_1888_URAt2rpp, no gene assigned.
- H+ [periplasm] + ura [periplasm] → H+ [cytosol] + ura [cytosol]. ijo1366_T_ECOLI_1887_URAt2pp, no gene assigned.
- inost [extracellular space] ⇌ inost [periplasm]. ijo1366_T_ECOLI_1917_INSTtex, no gene assigned.
- Chloride [extracellular space] ⇌ C00115 [periplasm]. T_ECOLI_1659_CLtex, no gene assigned.
- H+ [cytosol] + 2 C00115 [periplasm] → H+ [periplasm] + 2 C00115 [cytosol]. T_ECOLI_1358_CLt3_2pp, no gene assigned.
- 3amp [extracellular space] ⇌ 3amp [periplasm]. ijo1366_T_ECOLI_1432_3AMPtex, no gene assigned.
- h2o2 [extracellular space] ⇌ h2o2 [periplasm]. ijo1366_T_ECOLI_1902_H2O2tex, no gene assigned.
- 12ppd-R [extracellular space] ⇌ 12ppd-R [periplasm]. ijo1366_T_ECOLI_1388_12PPDRtex, no gene assigned.
- 12ppd-R [periplasm] ⇌ 12ppd-R [cytosol]. ijo1366_T_ECOLI_1389_12PPDRtpp, no gene assigned.
- H2O [cytosol] + ATP [cytosol] + Phosphatidylglycerol (ditetradec-7-enoyl, n-C14:1) [cytosol] → ADP [cytosol] + Phosphate [cytosol] + H+ [cytosol] + pg141 [periplasm]. ijo1366_T_ECOLI_1613_PG141abcpp, no gene assigned.
- g3pg [extracellular space] ⇌ g3pg [periplasm]. ijo1366_T_ECOLI_1770_G3PGtex, no gene assigned.
- H2O [cytosol] + ATP [cytosol] + g3pg [periplasm] → ADP [cytosol] + Phosphate [cytosol] + H+ [cytosol] + Glycerophosphoglycerol [cytosol]. ijo1366_T_ECOLI_1561_G3PGabcpp, no gene assigned.
- 4-hydroxy-5-methyl-3(2H)-furanone [cytosol] → 4-hydroxy-5-methyl-3(2H)-furanone [extracellular space]. T_ECOLI_1049_DM_HMFURN, no gene assigned.
- H2O [cytosol] + ATP [cytosol] + 1,2-dioctadecanoyl-sn-glycerol 3-phosphate [cytosol] → ADP [cytosol] + Phosphate [cytosol] + H+ [cytosol] + pa180 [periplasm]. ijo1366_T_ECOLI_1602_PA180abcpp, no gene assigned.
- nac [extracellular space] ⇌ nac [periplasm]. ijo1366_T_ECOLI_1974_NACtex, no gene assigned.
- nac [periplasm] → Niacin [cytosol]. ijo1366_T_ECOLI_1975_NACtpp, no gene assigned.
- spmd [extracellular space] ⇌ spmd [periplasm]. ijo1366_T_ECOLI_2030_SPMDtex, no gene assigned.
- H2O [cytosol] + ATP [cytosol] + spmd [periplasm] → ADP [cytosol] + Phosphate [cytosol] + H+ [cytosol] + Spermidine [cytosol]. ijo1366_T_ECOLI_1632_SPMDabcpp, no gene assigned.
- H+ [periplasm] + Spermidine [cytosol] → H+ [cytosol] + spmd [periplasm]. Spermidine transport out via proton antiport (periplasm), no gene assigned.
- tym [extracellular space] ⇌ tym [periplasm]. ijo1366_T_ECOLI_2051_TYMtex, no gene assigned.
- H+ [periplasm] + cpgn-un [cytosol] → H+ [cytosol] + cpgn-un [periplasm]. ijo1366_T_ECOLI_1667_CPGNUtpp, no gene assigned.
- H+ [periplasm] + cpgn-un [periplasm] → H+ [cytosol] + cpgn-un [extracellular space]. ijo1366_T_ECOLI_1668_CPGNUtex, no gene assigned.
- dcyt [extracellular space] ⇌ dcyt [periplasm]. ijo1366_T_ECOLI_1696_DCYTtex, no gene assigned.
- H+ [periplasm] + dcyt [periplasm] → H+ [cytosol] + Deoxycytidine [cytosol]. ijo1366_T_ECOLI_1697_DCYTt2pp, no gene assigned.
- 12dgr141 [periplasm] → 1,2-Diacyl-sn-glycerol (ditetradec-7-enoyl, n-C14:1) [cytosol]. ijo1366_T_ECOLI_1383_12DGR141tipp, no gene assigned.
- pppn [extracellular space] ⇌ Phenylpropanoate [periplasm]. ijo1366_T_ECOLI_2011_PPPNtex, no gene assigned.
- H+ [periplasm] + Phenylpropanoate [periplasm] ⇌ H+ [cytosol] + Phenylpropanoate [cytosol]. ijo1366_T_ECOLI_1870_PPPNt2rpp, no gene assigned.
- gam6p [extracellular space] ⇌ gam6p [periplasm]. ijo1366_T_ECOLI_1791_GAMAN6Ptex, no gene assigned.
- 2 Phosphate [cytosol] + gam6p [periplasm] → 2 Phosphate [periplasm] + gam6p [cytosol]. ijo1366_T_ECOLI_1792_GAM6Pt6_2pp, no gene assigned.
- Ca2+ [cytosol] + H+ [periplasm] → ca2 [periplasm] + H+ [cytosol]. ijo1366_T_ECOLI_1646_CA2t3pp, no gene assigned.
- H+ [periplasm] + fe3dhbzs [extracellular space] → H+ [cytosol] + fe3dhbzs [periplasm]. ijo1366_T_ECOLI_1738_FE3DHBZStonex, no gene assigned.
- H2O [cytosol] + ATP [cytosol] + fe3dhbzs [periplasm] → ADP [cytosol] + Phosphate [cytosol] + H+ [cytosol] + Ferric 2,3-dihydroxybenzoylserine [cytosol]. ijo1366_T_ECOLI_1554_FE3DHBZSabcpp, no gene assigned.
- minohp [extracellular space] → minohp [periplasm]. ijo1366_T_ECOLI_1956_MINOHPtexi, no gene assigned.
- ttdcea [extracellular space] → ttdcea [periplasm]. ijo1366_T_ECOLI_2049_TTDCEAtexi, no gene assigned.
- ATP [cytosol] + CoA [cytosol] + H+ [periplasm] + ttdcea [periplasm] → PPi [cytosol] + AMP [cytosol] + H+ [cytosol] + Tetradecenoyl-CoA (n-C14:1CoA) [cytosol]. ijo1366_ECOLI_1538_FACOAL141t2pp_nottransport, no gene assigned.
- ser-L [extracellular space] ⇌ ser-L [periplasm]. ijo1366_T_ECOLI_2024_SERtex, no gene assigned.
- glc-D [extracellular space] → glc-D [periplasm]. ijo1366_T_ECOLI_1795_GLCtexi, no gene assigned.
- ttdca [extracellular space] → ttdca [periplasm]. ijo1366_T_ECOLI_2048_TTDCAtexi, no gene assigned.
- ATP [cytosol] + CoA [cytosol] + H+ [periplasm] + ttdca [periplasm] → PPi [cytosol] + AMP [cytosol] + H+ [cytosol] + tdcoa [cytosol]. ijo1366_ECOLI_1537_FACOAL140t2pp_nottransport, no gene assigned.
- dcmp [extracellular space] ⇌ dcmp [periplasm]. ijo1366_T_ECOLI_1695_DCMPtex, no gene assigned.
- H2O [cytosol] + ATP [cytosol] + Phosphatidylglycerophosphate (dioctadec-11-enoyl, n-C18:1) [cytosol] → ADP [cytosol] + Phosphate [cytosol] + H+ [cytosol] + pgp181 [periplasm]. ijo1366_T_ECOLI_1624_PGP181abcpp, no gene assigned.
- melib [extracellular space] ⇌ melib [periplasm]. ijo1366_T_ECOLI_1949_MELIBtex, no gene assigned.
- H+ [periplasm] + melib [periplasm] → H+ [cytosol] + melib [cytosol]. ijo1366_T_ECOLI_1859_MELIBt2pp, no gene assigned.
- H+ [periplasm] + melib [cytosol] → H+ [cytosol] + melib [periplasm]. ijo1366_T_ECOLI_1858_MELIBt3ipp, no gene assigned.
- H2O [cytosol] + ATP [cytosol] + Phosphatidylethanolamine (dihexadecanoyl, n-C16:0) [cytosol] → ADP [cytosol] + Phosphate [cytosol] + H+ [cytosol] + pe160 [periplasm]. ijo1366_T_ECOLI_1607_PE160abcpp, no gene assigned.
- hdca [extracellular space] → hdca [periplasm]. ijo1366_T_ECOLI_1905_HDCAtexi, no gene assigned.
- ATP [cytosol] + CoA [cytosol] + H+ [periplasm] + hdca [periplasm] → PPi [cytosol] + AMP [cytosol] + H+ [cytosol] + Palmitoyl-CoA [cytosol]. ijo1366_ECOLI_1531_FACOAL160t2pp_nottransport, no gene assigned.
- isetac [extracellular space] ⇌ isetac [periplasm]. ijo1366_T_ECOLI_1920_ISETACtex, no gene assigned.
- H2O [cytosol] + ATP [cytosol] + isetac [periplasm] → ADP [cytosol] + Phosphate [cytosol] + H+ [cytosol] + isetac [cytosol]. ijo1366_T_ECOLI_1575_ISETACabcpp, no gene assigned.
- maltttr [extracellular space] → maltttr [periplasm]. ijo1366_T_ECOLI_1942_MALTTTRtexi, no gene assigned.
- H2O [cytosol] + ATP [cytosol] + maltttr [periplasm] → ADP [cytosol] + Phosphate [cytosol] + H+ [cytosol] + maltttr [cytosol]. ijo1366_T_ECOLI_1586_MALTTTRabcpp, no gene assigned.
- H+ [periplasm] + feoxam-un [cytosol] → H+ [cytosol] + feoxam-un [periplasm]. T_ECOLI_1746_FEOXAMUtpp, no gene assigned.
- H+ [periplasm] + feoxam-un [periplasm] → H+ [cytosol] + feoxam-un [extracellular space]. T_ECOLI_1747_FEOXAMUtex, no gene assigned.
- H+ [periplasm] + feoxam-un [periplasm] → H+ [cytosol] + feoxam-un [extracellular space]. Ferroxamine (minus Fe3) secretion (to extracellular), no gene assigned.
- octanoate [extracellular space] ⇌ octa [periplasm]. ijo1366_T_ECOLI_1995_OCTAtex, no gene assigned.
- ATP [cytosol] + CoA [cytosol] + H+ [periplasm] + octa [periplasm] → PPi [cytosol] + AMP [cytosol] + H+ [cytosol] + occoa [cytosol]. ijo1366_ECOLI_1536_FACOAL80t2pp_nottransport, no gene assigned.
- amp [extracellular space] ⇌ amp [periplasm]. ijo1366_T_ECOLI_1494_AMPtex, no gene assigned.
- duri [extracellular space] ⇌ duri [periplasm]. ijo1366_T_ECOLI_1717_DURItex, no gene assigned.
- H+ [periplasm] + duri [periplasm] → H+ [cytosol] + Deoxyuridine [cytosol]. ijo1366_T_ECOLI_1718_DURIt2pp, no gene assigned.
- rib-D [extracellular space] ⇌ rib-D [periplasm]. ijo1366_T_ECOLI_2020_RIBtex, no gene assigned.
- H2O [cytosol] + ATP [cytosol] + rib-D [periplasm] → ADP [cytosol] + Phosphate [cytosol] + H+ [cytosol] + rib-D [cytosol]. ijo1366_T_ECOLI_1630_RIBabcpp, no gene assigned.
- NADH [cytosol] + NADP [cytosol] + 2 H+ [periplasm] → NAD [cytosol] + NADPH [cytosol] + 2 H+ [cytosol]. ijo1366_T_ECOLI_1370_THD2pp, no gene assigned.
- ala-B [extracellular space] ⇌ ala-B [periplasm]. ijo1366_T_ECOLI_1480_BALAtex, no gene assigned.
- H+ [periplasm] + ala-B [periplasm] → H+ [cytosol] + ala-B [cytosol]. ijo1366_T_ECOLI_1481_BALAt2pp, no gene assigned.
- udpgal [extracellular space] ⇌ udpgal [periplasm]. ijo1366_T_ECOLI_2058_UDPGALtex, no gene assigned.
- 5dglcn [extracellular space] ⇌ 5dglcn [periplasm]. ijo1366_T_ECOLI_1444_5DGLCNtex, no gene assigned.